One subsystem of Gut microbiome atlas model msp_0019, a genome-scale metabolic model of Bacteroides faecis (metagenomic species pangenome msp_0019): 24 reactions.
The model file names no subsystems; reactions are grouped by the subsystem or pathway that their identifiers have in BiGG, VMH, KEGG or MetaCyc, so a group may be only a fragment of its pathway.

- H2O + CELB -> 2 beta-D-Glucose in the cytosol. beta-D-Glucoside glucohydrolase (EC 3.2.1.21), no gene assigned.
- H2O + CELB -> 2 D-Glucose in the cytosol. 1,4-beta-D-Glucan glucohydrolase (EC 3.2.1.74, 3.2.1.21), no gene assigned.
- Phosphate + H+ + Maltose <-> D-Glucose + beta-D-Glucose 1-phosphate in the cytosol. Maltose:orthophosphate 1-beta-D-glucosyltransferase (EC 2.4.1.8), no gene assigned.
- Maltose + Amylotriose <-> D-Glucose + Maltotetraose in the cytosol. Amylomaltase (maltotriose) (EC 2.4.1.25), no gene assigned.
- Maltose + Maltotetraose <-> D-Glucose + Maltopentaose in the cytosol. Amylomaltase (maltotetraose) (EC 2.4.1.25), no gene assigned.
- Maltose + Maltopentaose <-> D-Glucose + Maltohexaose in the cytosol. Amylomaltase (maltopentaose) (EC 2.4.1.25), no gene assigned.
- D-Glucose + ADPglucose -> ADP + TRHL in the cytosol. ADP-glucose: D-glucose 1-alpha-D-glucosyltransferase (EC 2.4.1.245), no gene assigned.
- H2O + TRHL -> 2 D-Glucose in the cytosol. alpha,alpha-Trehalose glucohydrolase (EC 3.2.1.28), no gene assigned.
- beta-D-Glucose 1-phosphate <-> beta-D-Glucose 6-phosphate in the cytosol. beta-D-Glucose 1-phosphate 1,6-phosphomutase (EC 5.4.2.6), no gene assigned.
- H2O + Trehalose 6-phosphate -> D-Glucose + D-glucose-6-phosphate in the cytosol. alpha,alpha-Trehalose-6-phosphate phosphoglucohydrolase (EC 3.2.1.122, 3.2.1.93), no gene assigned.
- H+ + UDPglucuronate <-> CO2 + UDP-xylose in the cytosol. UDP-D-glucuronate carboxy-lyase (EC 4.1.1.35), no gene assigned.
- UDPglucuronate <-> UDPgalacturonate in the cytosol. UDPglucuronate 4-epimerase (EC 5.1.3.6), no gene assigned.
- H2O + Trehalose 6-phosphate -> Phosphate + H+ + TRHL in the cytosol. Trehalose-6-phosphate phosphohydrolase (EC 3.1.3.12), no gene assigned.
- H+ + Sucrose + Protein N-pros-phosphohistidine -> 6-Phosphosucrose + Protein histidine in the cytosol. Protein-N(pai)-phosphohistidine:sugar N(pai)-phosphotransferase (EC 2.7.1.69), no gene assigned.
- H2O + 6-Phosphosucrose -> D-glucose-6-phosphate + D-Fructose in the cytosol. Sucrose 6-phosphate fructohydrolase (EC 3.2.1.26), no gene assigned.
- H2O + Starch -> D-Glucose + Amylose in the cytosol. Dextrin 6-alpha-D-glucanohydrolase (EC 3.2.1.33), no gene assigned.
- Phosphate + H+ + Starch <-> Glucose-1-phosphate + Amylose in the cytosol. 1,4-alpha-D-Glucan:orthophosphate alpha-D-glucosyltransferase (EC 2.4.1.1), no gene assigned.
- ATP + Glucose-1-phosphate <-> PPi + ADPglucose in the cytosol. ATP:alpha-D-glucose-1-phosphate adenyltransferase (EC 2.7.7.27), no gene assigned.
- CTP + Glucose-1-phosphate <-> PPi + CDP-glucose in the cytosol. CTP:D-glucose-1-phosphate cytidylyltransferase (EC 2.7.7.33), no gene assigned.
- H2O + Cyclomaltodextrin -> Maltodextrin in the cytosol. Cyclomaltodextrin dextrin-hydrolase (decyclizing) (EC 3.2.1.54), no gene assigned.
- H2O + D-Glucoside -> D-Glucose + ROH in the cytosol. D-Glucoside glucohydrolase (EC 3.2.1.21), no gene assigned.
- Starch -> 4 D-Glucose + Maltose in the cytosol. 1,4-alpha-D-Glucan maltohydrolase (EC 3.2.1.2), no gene assigned.
- H2O + Maltose -> 2 D-Glucose in the cytosol. alpha-D-Glucoside glucohydrolase (EC 3.2.1.20), no gene assigned.
- H+ + Maltose + Protein N-pros-phosphohistidine -> maltose-6-phosphate + Protein histidine in the cytosol. Protein-N(pai)-phosphohistidine:sugar N(pai)-phosphotransferase (EC 2.7.1.69), no gene assigned.

Subsystem: Starch and sucrose metabolism